Cardiolipin Biosynthesis CL(i-13:0/14:0/i-17:0/i-21:0) (SMP0231582, PW233325)

Organism: Homo sapiens
Category: Metabolite Pathway / Metabolic

Description
Cardiolipin (CL) is an important component of the inner mitochondrial membrane where it constitutes about 20% of the total lipid composition. It is essential for the optimal function of numerous enzymes that are involved in mitochondrial energy metabolism (Wikipedia). Cardiolipin biosynthesis occurs mainly in the mitochondria, but there also exists an alternative synthesis route for CDP-diacylglycerol that takes place in the endoplasmic reticulum. This second route may supplement this pathway. All membrane-localized enzymes are coloured dark green in the image. First, dihydroxyacetone phosphate (or glycerone phosphate) from glycolysis is used by the cytosolic enzyme glycerol-3-phosphate dehydrogenase [NAD(+)] to synthesize sn-glycerol 3-phosphate. Second, the mitochondrial outer membrane enzyme glycerol-3-phosphate acyltransferase esterifies an acyl-group to the sn-1 position of sn-glycerol 3-phosphate to form 1-acyl-sn-glycerol 3-phosphate (lysophosphatidic acid or LPA). Third, the enzyme 1-acyl-sn-glycerol-3-phosphate acyltransferase converts LPA into phosphatidic acid (PA or 1,2-diacyl-sn-glycerol 3-phosphate) by esterifying an acyl-group to the sn-2 position of the glycerol backbone. PA is then transferred to the inner mitochondrial membrane to continue cardiolipin synthesis. Fourth, magnesium-dependent phosphatidate cytidylyltransferase catalyzes the conversion of PA into CDP-diacylglycerol. Fifth, CDP-diacylglycerol--glycerol-3-phosphate 3-phosphatidyltransferase synthesizes phosphatidylglycerophosphate (PGP). Sixth, phosphatidylglycerophosphatase and protein-tyrosine phosphatase dephosphorylates PGP to form phosphatidylglycerol (PG). Last, cardiolipin synthase catalyzes the synthesis of cardiolipin by transferring a phosphatidyl group from a second CDP-diacylglycerol to PG. It requires a divalent metal cation cofactor.

Reactions among these elements
1. Dihydroxyacetone phosphate + NADH => Glycerol 3-phosphate + NAD; enzyme: Glycerol-3-phosphate dehydrogenase [NAD(+)], cytoplasmic (GPD1)
2. Isotridecanoyl-CoA + Glycerol 3-phosphate => Coenzyme A + LysoPA(i-13:0/0:0); enzyme: Glycerol-3-phosphate acyltransferase (GPAM)

Proteins
Glycerol-3-phosphate dehydrogenase [NAD(+)], cytoplasmic (GPD1, P21695); 1-Acyl-sn-glycerol-3-phosphate acyltransferase epsilon (AGPAT5, Q9NUQ2); Phosphatidate cytidylyltransferase 2 (CDS2, O95674); CDP-diacylglycerol--glycerol-3-phosphate 3-phosphatidyltransferase, mitochondrial (PGS1, Q32NB8); Phosphatidylglycerophosphatase and protein-tyrosine phosphatase 1 (PTPMT1, Q8WUK0); Cardiolipin synthase (CRLS1, Q9UJA2); Glycerol-3-phosphate acyltransferase

Genes in the diagram
GPAM

Metabolites
CDP-DG(i-17:0/i-21:0); Coenzyme A; Cytidine monophosphate; Cytidine triphosphate; Dihydroxyacetone phosphate; Glycerol 3-phosphate; Hydrogen Ion; Isotridecanoyl-CoA; LysoPA(i-13:0/0:0); NAD; NADH; PG(16:0/16:0); Phosphate; Pyrophosphate; Tetradecanoyl-CoA ; Water

References
PMID 16678169, PMID 21173190, PMID 22409430, PMID 16460752, PMID 24549054, PMID 7772607, PMID 14702039, PMID 17974005